Unknown_SEED_model (yw595/SEED): Cysteine and methionine metabolism
Organism: Escherichia coli B41
14 reactions and 13 genes.
The model file names no subsystems; reactions are grouped by the subsystem or pathway that their identifiers have in BiGG, VMH, KEGG or MetaCyc, so a group may be only a fragment of its pathway.

reaction | equation | compartment | EC | gene rule | PMID
5-Methyltetrahydropteroyltri-L-glutamate:L-homocysteine | Homocysteine + 5-Methyltetrahydropteroyltri-L-glutamate <-> L-Methionine + Tetrahydropteroyltri-L-glutamate | cytosol | 2.1.1.14 | peg.4976 | -
ATP:L-methione S-adenosyltransferase | H2O + ATP + L-Methionine <-> Phosphate + PPi + S-Adenosyl-L-methionine | cytosol | 2.5.1.6 | peg.3934 | -
S-Adenosyl-L-methionine carboxy-lyase | S-Adenosyl-L-methionine + H+ <-> CO2 + S-Adenosylmethioninamine | cytosol | 4.1.1.50 | peg.909 | -
S-Adenosylmethioninamine:putrescine 3-aminopropyltransferase | Putrescine + S-Adenosylmethioninamine <-> H+ + 5-Methylthioadenosine + Spermidine | cytosol | 2.5.1.16 | peg.910 | -
Methylthioadenosine methylthioribohydrolase | H2O + 5-Methylthioadenosine <-> Adenine + 5-Methylthio-D-ribose | cytosol | 3.2.2.9 | peg.951 | -
S-Adenosyl-L-homocysteine homocysteinylribohydrolase | H2O + S-Adenosyl-homocysteine <-> Adenine + S-Ribosylhomocysteine | cytosol | 3.2.2.9 | peg.951 | -
5-Methyltetrahydrofolate:L-homocysteine S-methyltransferase | Homocysteine + 5-Methyltetrahydrofolate <-> L-Methionine + Tetrahydrofolate | cytosol | 2.1.1.14 | peg.354 | -
L-methionine:oxidized-thioredoxin S-oxidoreductase | H2O + L-Methionine + trdox <-> L-Methionine S-oxide + trdrd | cytosol | 1.8.4.13 | peg.575 | -
serine O-acetyltransferase | Acetyl-CoA + L-Serine <-> CoA + O-Acetyl-L-serine | cytosol | 2.3.1.30 | peg.4757 | -
O3-Acetyl-L-serine acetate-lyase (adding hydrogen sulfide) | H2S + O-Acetyl-L-serine <-> Acetate + H+ + L-Cysteine | cytosol | 2.5.1.65 | (peg.3389) or (peg.3381) | -
O-Acetyl-L-homoserine succinate-lyase (adding cysteine) | L-Cysteine + O-Acetyl-L-homoserine <-> Acetate + Cystathionine | cytosol | 2.5.1.49 | peg.280 | -
L-Cysteine L-homocysteine-lyase (deaminating) | H2O + L-Cysteine <-> NH3 + Pyruvate + H2S | cytosol | 4.4.1.1 | peg.4128 | -
Succinyl-CoA:L-homoserine O-succinyltransferase | Succinyl-CoA + L-Homoserine <-> CoA + O-Succinyl-L-homoserine | cytosol | 2.3.1.46 | peg.346 | -
O-Succinyl-L-homoserine succinate-lyase (adding cysteine) | H2O + O-Succinyl-L-homoserine <-> NH3 + Succinate + H+ + 2-Oxobutyrate | cytosol | 2.5.1.48 | peg.280 | -